Valine, leucine, and isoleucine metabolism in Enterococcus faecalis E99
Subsystem of AGORA2 Enterococcus faecalis E99, a genome-scale metabolic model of Enterococcus faecalis E99, version 2.01. It holds 16 reactions and 8 genes.

- 2-methylbutanoyl-CoA(4-) + dihydrolipoamide ⇌ S-(2-Methylbutanoyl)-dihydrolipoamide + CoA in the cytosol. (S)-2-methylbutanoyl-CoA:enzyme N6-(dihydrolipoyl)lysine S-(2-methylbutanoyl)transferase (EC 2.3.1.168), encoded by WM9_RS14010. MetaNetX MNXR80058.
- dihydrolipoamide + Isovaleryl-CoA ⇌ S-(2-Methylbutanoyl)-dihydrolipoamide + CoA in the cytosol. 3-methylbutanoyl-CoA:enzyme N6-(dihydrolipoyl)lysine (EC 2.3.1.168), encoded by WM9_RS14010. MetaNetX MNXR80105.
- 2-Methyl-1-hydroxybutyl-TPP + lipoamide ⇌ S-(2-Methylbutanoyl)-dihydrolipoamide + Thiamine diphosphate in the cytosol. LPAMMBT2 (EC 1.2.4.4), encoded by WM9_RS14015 and WM9_RS14020. MetaNetX MNXR80309.
- 3-methyl-2-oxobutanoate + H+ + Thiamine diphosphate → 2-Methyl-1-hydroxypropyl-TPP + CO2 in the cytosol. Branched-chain alpha-keto acid dehydrogenase, E1 component, beta subunit (EC 1.2.4.4), encoded by WM9_RS14020 and WM9_RS14015. MetaNetX MNXR75110.
- 2-Methyl-1-hydroxypropyl-TPP + lipoamide ⇌ S-(2-Methylpropanoyl)-dihydrolipoamide + Thiamine diphosphate in the cytosol. LPAMMPT (EC 1.2.4.4), encoded by WM9_RS14015 and WM9_RS14020. MetaNetX MNXR80306.
- dihydrolipoamide + isobutyryl-CoA(4-) ⇌ S-(2-Methylpropanoyl)-dihydrolipoamide + CoA in the cytosol. 2-methylpropanoyl-coa[c]:enzyme N6-(dihydrolipoyl)lysine (EC 2.3.1.168), encoded by WM9_RS14010. MetaNetX MNXR79575.
- 3-methyl-2-oxopentanoate + H+ + Thiamine diphosphate → 2-Methyl-1-hydroxybutyl-TPP + CO2 in the cytosol. 3 methyl 2 oxopentanoate decarboxylase (EC 1.2.4.4), encoded by WM9_RS14020 and WM9_RS14015. MetaNetX MNXR80308.
- 4-methyl-2-oxopentanoate + H+ + Thiamine diphosphate → 3-Methyl-1-hydroxybutyl-TPP + CO2 in the cytosol. 4-methyl-2-oxopentanoate decarboxylase (EC 1.2.4.4), encoded by WM9_RS14020 and WM9_RS14015. MetaNetX MNXR75112.
- 3-Methyl-1-hydroxybutyl-TPP + lipoamide ⇌ S-(3-Methylbutanoyl)-dihydrolipoamide + Thiamine diphosphate in the cytosol. LPAMMBT (EC 1.2.4.4), encoded by WM9_RS14020 and WM9_RS14015. MetaNetX MNXR80307.
- H+ + Pyruvate + Thiamine diphosphate → CO2 + Hydroxy ethyl Thiamin diphosphate in the cytosol. pyruvatethiamin diphosphate acetaldehydetransferase (EC 2.2.1.6), encoded by WM9_RS12230 or (WM9_RS12885 and WM9_RS12880). MetaNetX MNXR73600.
- S-Acetyldihydrolipoamide + Thiamine diphosphate → Hydroxy ethyl Thiamin diphosphate + lipoamide in the cytosol. Lipoamide synthase (EC 1.2.4.1), encoded by WM9_RS12880 and WM9_RS12885. MetaNetX MNXR79609.
- 2-Oxoglutarate + L-isoleucine ⇌ 3-methyl-2-oxopentanoate + L-glutamate in the cytosol. Isoleucine Transaminase (EC 2.6.1.42), encoded by 1169284.3.1738_18.peg. Rhea 24804; KEGG R02199; MetaNetX MNXR96228.
- 2-Oxoglutarate + L-leucine ⇌ 4-methyl-2-oxopentanoate + L-glutamate in the cytosol. Leucine Transaminase (EC 2.6.1.42, 2.6.1.6, 2.6.1.67), encoded by 1169284.3.1738_18.peg. Rhea 18324; KEGG R01090; MetaNetX MNXR96229.
- 2-Oxoglutarate + L-valine ⇌ 3-methyl-2-oxobutanoate + L-glutamate in the cytosol. Valine Transaminase (EC 2.6.1.42, 2.6.1.6), encoded by 1169284.3.1738_18.peg. KEGG R01214; MetaNetX MNXR96230.
- 2-methyl-3-oxopropanoate + CoA + NAD+ → CO2 + NADH + Propanoyl-CoA in the cytosol. methylmalonate-semialdehyde dehydrogenase (EC 1.2.1.27), encoded by WM9_RS16615. MetaNetX MNXR3609.
- CoA + 3-oxopropanoate + NAD+ → Acetyl-CoA + CO2 + NADH in the cytosol. methylmalonate-semialdehyde dehydrogenase (malonic semialdehyde) (EC 1.2.1.27), encoded by WM9_RS16615. MetaNetX MNXR3607.

Genes: WM9_RS14010, WM9_RS14020, WM9_RS14015, WM9_RS12230, WM9_RS12885, WM9_RS12880, 1169284.3.1738_18.peg, WM9_RS16615